One subsystem of 1033730.6 (emmamglass/ProbioticsAndWomensHealth), a genome-scale metabolic model of Aeromicrobium massiliense JC14: 5 reactions and 4 genes.
The model file names no subsystems; reactions are grouped by the subsystem or pathway that their identifiers have in BiGG, VMH, KEGG or MetaCyc, so a group may be only a fragment of its pathway.
Gene identifiers with a prefix, such as aez:C3E78_06045, appear to be sequence matches in KEGG and can belong to other species.

reaction | equation | compartment | EC | gene rule | PMID
D-Glucuronolactone:NAD+ oxidoreductase | Glucurone + 2 H2O + NAD <-> D-Glucarate + NADH + 3 H+ | cytosol | 1.2.1.3 | aez:C3E78_06045 | -
L-ascorbate 6-phosphate lactonase | L-Ascorbate 6-phosphate + H2O <-> 3-keto-L-gulonate-6-phosphate | cytosol | 3.1.1.- | palb:EJC50_17920 | -
L-Galactose:Nad+ 1-Oxidoreductase | L-Galactose + NAD <-> L-Galactono-1,4-lactone + NADH + H+ | cytosol | 1.1.1.122, 1.1.1.316 | mip:AXH82_04500 | -
L-Gulono-1,4-Lactone:Oxygen 2-Oxidoreductase | L-Gulonolactone + O2 -> L-xylo-Hexulonolactone + H2O2 | cytosol | 1.1.3.8 | riv:Riv7116_6302 | -
rxn00449 | L-Ascorbate + H+ <-> L-xylo-Hexulonolactone | cytosol | 1.1.3.8 | riv:Riv7116_6302 | -

Genes: aez:C3E78_06045, palb:EJC50_17920, mip:AXH82_04500, riv:Riv7116_6302

Subsystem: Ascorbate and aldarate metabolism